Transport, extracellular in Peptostreptococcus anaerobius DSM 2949
Subsystem of AGORA 1.03 Peptostreptococcus anaerobius DSM 2949, a genome-scale metabolic model of Peptostreptococcus anaerobius DSM 2949. It holds 145 reactions and 68 genes.

- 1,2-Diacyl-sn-glycerol (dioctadecanoyl, n-C18:0) [extracellular space] -> 1,2-Diacyl-sn-glycerol (dioctadecanoyl, n-C18:0) [cytosol]. 1,2 diacylglycerol transport (extracellular to cytoplasm, n-C18:0), no gene assigned.
- 2-Demethylmenaquinone 8 [extracellular space] + ATP [cytosol] + H2O [cytosol] -> 2-Demethylmenaquinone 8 [cytosol] + ADP [cytosol] + H+ [cytosol] + phosphate [cytosol]. 2-Demethylmenaquinone 8 uptake via ABC transporter, no gene assigned.
- 2-Oxobutanoate [extracellular space] + H+ [extracellular space] <-> 2-Oxobutanoate [cytosol] + H+ [cytosol]. 2-Oxobutanoate transport via proton symport, reversible, no gene assigned.
- 4-hydroxybenzoate [extracellular space] + H+ [extracellular space] <-> 4-hydroxybenzoate [cytosol] + H+ [cytosol]. 4-Hydroxybenzoate transport via proton symport, no gene assigned.
- acetaldehyde [extracellular space] <-> acetaldehyde [cytosol]. Acetaldehyde Reversible Transport, no gene assigned.
- N-acetyl-D-glucosamine [extracellular space] + Phosphoenolpyruvate [cytosol] -> N-acetyl-D-glucosamine 6-phosphate(2-) [cytosol] + pyruvate [cytosol]. N-Acetyl-D-glucosamine transport via PEP:Pyr PTS, encoded by unknown genes and g.29656.CDS.1197 and g.29656.CDS.1492.
- acetate [extracellular space] + H+ [extracellular space] <-> acetate [cytosol] + H+ [cytosol]. Acetate Reversible Transport via Proton Symport, no gene assigned.
- Adenine [extracellular space] + H+ [extracellular space] <-> Adenine [cytosol] + H+ [cytosol]. adenine transport in via proton symport, reversible, no gene assigned.
- Adenosine [extracellular space] + H+ [extracellular space] <-> Adenosine [cytosol] + H+ [cytosol]. Adenosine Transport Cnt3, encoded by g.29656.CDS.1423.
- L-alanyl-L-aspartate [extracellular space] + ATP [cytosol] + H2O [cytosol] -> ADP [cytosol] + L-alanyl-L-aspartate [cytosol] + H+ [cytosol] + phosphate [cytosol]. L-alanyl-L-aspartate transport via ABC system, encoded by g.29656.CDS.1710.
- L-alanyl-L-glutamine [extracellular space] + ATP [cytosol] + H2O [cytosol] -> ADP [cytosol] + L-alanyl-L-glutamine [cytosol] + H+ [cytosol] + phosphate [cytosol]. L-alanyl-L-glutamine transport via ABC system, encoded by g.29656.CDS.1710.
- L-alanyl-L-glutamate [extracellular space] + ATP [cytosol] + H2O [cytosol] -> ADP [cytosol] + L-alanyl-L-glutamate [cytosol] + H+ [cytosol] + phosphate [cytosol]. L-alanyl-L-glutamate transport via ABC system, encoded by g.29656.CDS.1710.
- L-alanylglycine [extracellular space] + ATP [cytosol] + H2O [cytosol] -> ADP [cytosol] + L-alanylglycine [cytosol] + H+ [cytosol] + phosphate [cytosol]. L-alanylglycine transport via ABC system, encoded by g.29656.CDS.1710.
- L-alanyl-L-histidine [extracellular space] + ATP [cytosol] + H2O [cytosol] -> ADP [cytosol] + L-alanyl-L-histidine [cytosol] + H+ [cytosol] + phosphate [cytosol]. L-alanyl-L-histidine transport via ABC system, encoded by g.29656.CDS.1710.
- L-alanyl-L-leucine [extracellular space] + ATP [cytosol] + H2O [cytosol] -> ADP [cytosol] + L-alanyl-L-leucine [cytosol] + H+ [cytosol] + phosphate [cytosol]. L-alanyl-L-leucine transport via ABC system, encoded by g.29656.CDS.1710.
- L-alanyl-L-threonine [extracellular space] + ATP [cytosol] + H2O [cytosol] -> ADP [cytosol] + L-alanyl-L-threonine [cytosol] + H+ [cytosol] + phosphate [cytosol]. L-alanyl-L-threonine transport via ABC system, encoded by g.29656.CDS.1710.
- L-alanine [extracellular space] + H+ [extracellular space] <-> L-alanine [cytosol] + H+ [cytosol]. L-Alanine Reversible Transport via Proton Symport, no gene assigned.
- AMP [extracellular space] + H+ [extracellular space] -> AMP [cytosol] + H+ [cytosol]. AMP transport in via proton symport, irreversible, no gene assigned.
- Arbutin [extracellular space] + Phosphoenolpyruvate [cytosol] -> Arbutin 6-phosphate [cytosol] + pyruvate [cytosol]. arbutin transport via PEP:Pyr PTS, encoded by g.29656.CDS.1492 and unknown gene and g.29656.CDS.1197 and unknown genes.
- L-arabinose [extracellular space] + ATP [cytosol] + H2O [cytosol] -> ADP [cytosol] + L-arabinose [cytosol] + H+ [cytosol] + phosphate [cytosol]. L-arabinose transport via ABC system (EC 3.6.3.17), encoded by (g.29656.CDS.1592 and g.29656.CDS.1239 and g.29656.CDS.1373) or g.29656.CDS.1795.
- L-argininium(1+) [extracellular space] + ATP [cytosol] + H2O [cytosol] -> ADP [cytosol] + L-argininium(1+) [cytosol] + H+ [cytosol] + phosphate [cytosol]. L-arginine transport via ABC system (EC 3.6.3.21), encoded by unknown gene.
- L-asparagine [extracellular space] + H+ [extracellular space] <-> L-asparagine [cytosol] + H+ [cytosol]. L-asparagine reversible transport via proton symport, no gene assigned.
- L-aspartate(1-) [extracellular space] + H+ [extracellular space] <-> L-aspartate(1-) [cytosol] + H+ [cytosol]. L-aspartate reversible transport via proton symport, no gene assigned.
- ATP [cytosol] + Biotin [extracellular space] + H2O [cytosol] -> ADP [cytosol] + Biotin [cytosol] + H+ [cytosol] + phosphate [cytosol]. Biotin transport via ABC system, encoded by g.29656.CDS.909.
- butyrate [extracellular space] + H+ [extracellular space] <-> butyrate [cytosol] + H+ [cytosol]. Butyrate Transport via Proton Symport, Reversible, no gene assigned.
- calcium(2+) [extracellular space] + H+ [cytosol] -> calcium(2+) [cytosol] + H+ [extracellular space]. Calcium transport via proton antiport, irreversible, encoded by unknown gene.
- ATP [cytosol] + Cadmium [cytosol] + H2O [cytosol] -> ADP [cytosol] + Cadmium [extracellular space] + H+ [cytosol] + phosphate [cytosol]. cadmium transport out via ABC system (EC 3.6.3.3, 3.6.3.46), encoded by g.29656.CDS.607 or g.29656.CDS.1455 or g.29656.CDS.1412 or g.29656.CDS.515.
- ATP [cytosol] + L-cysteinylglycine [extracellular space] + H2O [cytosol] -> ADP [cytosol] + L-cysteinylglycine [cytosol] + H+ [cytosol] + phosphate [cytosol]. L-cysteinylglycine transport via ABC system, encoded by g.29656.CDS.1710.
- ATP [cytosol] + Choline [extracellular space] + H2O [cytosol] -> ADP [cytosol] + Choline [cytosol] + H+ [cytosol] + phosphate [cytosol]. choline transport via ABC system, encoded by unknown gene and g.29656.CDS.868 and g.29656.CDS.583 and g.29656.CDS.688.
- ATP [cytosol] + Choline sulfate [extracellular space] + H2O [cytosol] -> ADP [cytosol] + Choline sulfate [cytosol] + H+ [cytosol] + phosphate [cytosol]. Choline ABC transport, encoded by unknown gene and g.29656.CDS.868 and g.29656.CDS.583 and g.29656.CDS.688.
- CO2 [extracellular space] <-> CO2 [cytosol]. CO2 Transporter via Diffusion, encoded by unknown gene.
- ATP [cytosol] + L-Carnitine [extracellular space] + H2O [cytosol] -> ADP [cytosol] + L-Carnitine [cytosol] + H+ [cytosol] + phosphate [cytosol]. L-carnitine transport via ABC system, encoded by g.29656.CDS.583 and g.29656.CDS.688 and unknown gene and g.29656.CDS.868.
- chromate [cytosol] + H+ [extracellular space] <-> chromate [extracellular space] + H+ [cytosol]. chromate transport out via proton antiport, encoded by g.29656.CDS.1751 or g.29656.CDS.1329.
- cytosine [extracellular space] + H+ [extracellular space] <-> cytosine [cytosol] + H+ [cytosol]. cytosine transport inout via proton symporter, no gene assigned.
- L-cysteine [extracellular space] + H+ [extracellular space] <-> L-cysteine [cytosol] + H+ [cytosol]. L-cysteine reversible transport via proton symport, no gene assigned.
- Cytidine [extracellular space] + H+ [extracellular space] <-> Cytidine [cytosol] + H+ [cytosol]. Cytidine Transport in via Proton Symport, Reversible, encoded by g.29656.CDS.1423.
- 2-deoxyadenosine [extracellular space] + H+ [extracellular space] <-> 2-deoxyadenosine [cytosol] + H+ [cytosol]. deoxyadenosine transport in via proton symport reversible, encoded by unknown gene and g.29656.CDS.1423.
- meso-2,6-Diaminoheptanedioate [extracellular space] + ATP [cytosol] + H2O [cytosol] -> meso-2,6-Diaminoheptanedioate [cytosol] + ADP [cytosol] + H+ [cytosol] + phosphate [cytosol]. M-diaminopimelic acid ABC transport, encoded by unknown gene.
- Deoxycytidine [extracellular space] + H+ [extracellular space] <-> Deoxycytidine [cytosol] + H+ [cytosol]. deoxycytidine transport in via proton symport reversible, encoded by g.29656.CDS.1423.
- Deoxyguanosine [extracellular space] + H+ [extracellular space] -> Deoxyguanosine [cytosol] + H+ [cytosol]. deoxyguanosine transport in via proton symport, encoded by g.29656.CDS.1423.
- Deoxyinosine [extracellular space] + H+ [extracellular space] -> Deoxyinosine [cytosol] + H+ [cytosol]. deoxyinosine transport in via proton symport, encoded by g.29656.CDS.1423.
- Deoxyuridine [extracellular space] + H+ [extracellular space] -> Deoxyuridine [cytosol] + H+ [cytosol]. deoxyuridine transport in via proton symport, encoded by g.29656.CDS.1423.
- H+ [extracellular space] + (R)-lactate [extracellular space] <-> H+ [cytosol] + (R)-lactate [cytosol]. D-Lactate Transport via Proton Symport, no gene assigned.
- ethanol [extracellular space] <-> ethanol [cytosol]. Ethanol Reversible Transport, no gene assigned.
- ATP [cytosol] + Fe2+ [extracellular space] + H2O [cytosol] -> ADP [cytosol] + Fe2+ [cytosol] + H+ [cytosol] + phosphate [cytosol]. iron (II) transport via ABC system, encoded by g.29656.CDS.475.
- ATP [cytosol] + Fe3+ [extracellular space] + H2O [cytosol] -> ADP [cytosol] + Fe3+ [cytosol] + H+ [cytosol] + phosphate [cytosol]. iron (III) transport via ABC system (EC 3.6.3.30), encoded by unknown gene.
- Folate [extracellular space] + H+ [extracellular space] <-> Folate [cytosol] + H+ [cytosol]. Folate transport via proton simport, encoded by unknown gene.
- Formate [extracellular space] + H+ [extracellular space] <-> Formate [cytosol] + H+ [cytosol]. formate transport in via proton symport, no gene assigned.
- D-Fructose [extracellular space] + Phosphoenolpyruvate [cytosol] -> D-Fructose 1-phosphate [cytosol] + pyruvate [cytosol]. D-fructose transport via PEP:Pyr PTS, encoded by g.29656.CDS.489 and g.29656.CDS.1492 and g.29656.CDS.489 and g.29656.CDS.1197 and g.29656.CDS.489.
- galactitol [extracellular space] + Phosphoenolpyruvate [cytosol] -> Galactitol 1-phosphate [cytosol] + pyruvate [cytosol]. Galactitol transport via PEP:Pyr PTS, encoded by g.29656.CDS.1492 and g.29656.CDS.1757 and g.29656.CDS.1197 and g.29656.CDS.1872 and g.29656.CDS.1194.
- D-Glucosamine [extracellular space] + Phosphoenolpyruvate [cytosol] -> D-Glucosamine 6-phosphate [cytosol] + pyruvate [cytosol]. D-glucosamine transport via PEP:Pyr PTS, encoded by g.29656.CDS.1492 and g.29656.CDS.1197.
- glycolaldehyde [extracellular space] <-> glycolaldehyde [cytosol]. Glycoaldehydye reversible transport, no gene assigned.
- ATP [cytosol] + D-glucose [extracellular space] + H2O [cytosol] -> ADP [cytosol] + D-glucose [cytosol] + H+ [cytosol] + phosphate [cytosol]. D-glucose transport via ABC system (EC 3.6.3.17), encoded by (g.29656.CDS.1239 and g.29656.CDS.1592 and g.29656.CDS.1373) or g.29656.CDS.1795.
- D-glucose [extracellular space] + Phosphoenolpyruvate [cytosol] -> D-Glucose 6-phosphate [cytosol] + pyruvate [cytosol]. D-glucose transport via PEP:Pyr PTS, encoded by (g.29656.CDS.1181 and g.29656.CDS.1181 and g.29656.CDS.1181) or (g.29656.CDS.1197 and g.29656.CDS.1181 and g.29656.CDS.1492 and g.29656.CDS.1181 and g.29656.CDS.1181).
- L-glutamine [extracellular space] + H+ [extracellular space] <-> L-glutamine [cytosol] + H+ [cytosol]. L-glutamine reversible transport via proton symport, no gene assigned.
- L-glutamate(1-) [extracellular space] + H+ [extracellular space] <-> L-glutamate(1-) [cytosol] + H+ [cytosol]. L-glutamate transport via proton symport, reversible, encoded by g.29656.CDS.877.
- ATP [cytosol] + Glycyl-L-asparagine [extracellular space] + H2O [cytosol] -> ADP [cytosol] + Glycyl-L-asparagine [cytosol] + H+ [cytosol] + phosphate [cytosol]. Glycyl-L-asparagine transport via ABC system, encoded by g.29656.CDS.1710.
- ATP [cytosol] + Glycyl-L-aspartate [extracellular space] + H2O [cytosol] -> ADP [cytosol] + Glycyl-L-aspartate [cytosol] + H+ [cytosol] + phosphate [cytosol]. Glycyl-L-aspartate transport via ABC system, encoded by g.29656.CDS.1710.
- ATP [cytosol] + Gly-Cys [extracellular space] + H2O [cytosol] -> ADP [cytosol] + Gly-Cys [cytosol] + H+ [cytosol] + phosphate [cytosol]. Gly-Cys ABC transporter, encoded by g.29656.CDS.1710.
- Glycerol [cytosol] <-> Glycerol [extracellular space]. Glycerol Transport via Channel, encoded by g.29656.CDS.1798.
- ATP [cytosol] + Glycyl-L-glutamine [extracellular space] + H2O [cytosol] -> ADP [cytosol] + Glycyl-L-glutamine [cytosol] + H+ [cytosol] + phosphate [cytosol]. Glycyl-L-glutamine transport via ABC system, encoded by g.29656.CDS.1710.
- ATP [cytosol] + Glycyl-L-glutamate [extracellular space] + H2O [cytosol] -> ADP [cytosol] + Glycyl-L-glutamate [cytosol] + H+ [cytosol] + phosphate [cytosol]. Glycyl-L-glutamate transport via ABC system, encoded by g.29656.CDS.1710.
- Glycylleucine [extracellular space] + H+ [extracellular space] -> Glycylleucine [cytosol] + H+ [cytosol]. Transport of Glycylleucine by the Apical Pept1 Amino Acid Transporters, encoded by g.29656.CDS.1710.
- ATP [cytosol] + Glycyl-L-methionine [extracellular space] + H2O [cytosol] -> ADP [cytosol] + Glycyl-L-methionine [cytosol] + H+ [cytosol] + phosphate [cytosol]. Glycyl-L-methionine transport via ABC system, encoded by g.29656.CDS.1710.
- ATP [cytosol] + Glycylphenylalanine [extracellular space] + H2O [cytosol] -> ADP [cytosol] + Glycylphenylalanine [cytosol] + H+ [cytosol] + phosphate [cytosol]. Glycyl-L-phenylalanine transport via ABC system, encoded by g.29656.CDS.1710.
- ATP [cytosol] + Glycylproline [extracellular space] + H2O [cytosol] -> ADP [cytosol] + Glycylproline [cytosol] + H+ [cytosol] + phosphate [cytosol]. Glycyl-L-proline transport via ABC system, encoded by g.29656.CDS.1710.
- ATP [cytosol] + Glycyl-L-tyrosine [extracellular space] + H2O [cytosol] -> ADP [cytosol] + Glycyl-L-tyrosine [cytosol] + H+ [cytosol] + phosphate [cytosol]. Glycyl-L-tyrosine transport via ABC system, encoded by g.29656.CDS.1710.
- Glycine [extracellular space] + Sodium [extracellular space] <-> Glycine [cytosol] + Sodium [cytosol]. glycine reversible transport via sodium symport, encoded by g.29656.CDS.512.
- Guanine [extracellular space] <-> Guanine [cytosol]. Transport of Guanine, no gene assigned.
- Guanine [extracellular space] + H+ [extracellular space] -> Guanine [cytosol] + H+ [cytosol]. guanine transport in via proton symport, no gene assigned.
- H2O [extracellular space] <-> H2O [cytosol]. H2O Transport via Diffusion, encoded by unknown gene.
- ATP [cytosol] + H2O [cytosol] + Protoheme [extracellular space] -> ADP [cytosol] + H+ [cytosol] + Protoheme [cytosol] + phosphate [cytosol]. Heme transport via ABC system (EC 3.6.3.41), encoded by unknown gene.
- ATP [cytosol] + H2O [cytosol] + Hg2+ [cytosol] -> ADP [cytosol] + H+ [cytosol] + Hg2+ [extracellular space] + phosphate [cytosol]. Mercury (Hg+2) ABC transporter, encoded by g.29656.CDS.607 or g.29656.CDS.515 or g.29656.CDS.1412 or g.29656.CDS.1455.
- H+ [extracellular space] + L-histidine [extracellular space] <-> H+ [cytosol] + L-histidine [cytosol]. L-histidine reversible transport via proton symport, no gene assigned.
- Hypoxanthine [extracellular space] -> Hypoxanthine [cytosol]. Hypoxanthine transport irreversible, encoded by g.29656.CDS.1782.
- H+ [extracellular space] + L-isoleucine [extracellular space] <-> H+ [cytosol] + L-isoleucine [cytosol]. L-isoleucine reversible transport via proton symport, encoded by g.29656.CDS.1818 or g.29656.CDS.1158 or g.29656.CDS.168 or g.29656.CDS.344.
- H+ [extracellular space] + Inosine [extracellular space] <-> H+ [cytosol] + Inosine [cytosol]. Inosine Transport in via Proton Symport, Reversible, encoded by g.29656.CDS.1423.
- H+ [extracellular space] + Isobutyrate, 2-Methylpropanoate [extracellular space] <-> H+ [cytosol] + Isobutyrate, 2-Methylpropanoate [cytosol]. Isobutyrate transport via proton symport, no gene assigned.
- H+ [extracellular space] + potassium [cytosol] <-> H+ [cytosol] + potassium [extracellular space]. potassium proton antiporter, encoded by g.29656.CDS.272 or g.29656.CDS.1247 or g.29656.CDS.1425 or g.29656.CDS.703.
- H+ [extracellular space] + L-leucine [extracellular space] <-> H+ [cytosol] + L-leucine [cytosol]. L-leucine reversible transport via proton symport, encoded by g.29656.CDS.344 or g.29656.CDS.1818 or g.29656.CDS.168 or g.29656.CDS.1158.
- H+ [extracellular space] + L-lysinium(1+) [extracellular space] <-> H+ [cytosol] + L-lysinium(1+) [cytosol]. L-lysine reversible transport via proton symport, no gene assigned.
- ATP [cytosol] + H2O [cytosol] + Maltohexaose [extracellular space] -> ADP [cytosol] + H+ [cytosol] + Maltohexaose [cytosol] + phosphate [cytosol]. maltohexaose transport via ABC system, encoded by (g.29656.CDS.34 or g.29656.CDS.1622) or g.29656.CDS.1859.
- ATP [cytosol] + H2O [cytosol] + maltotriose [extracellular space] -> ADP [cytosol] + H+ [cytosol] + maltotriose [cytosol] + phosphate [cytosol]. Maltotriose transport via ABC system (EC 3.6.3), encoded by unknown gene and (g.29656.CDS.1622 or g.29656.CDS.34) and g.29656.CDS.1859 and unknown gene.
- ATP [cytosol] + H2O [cytosol] + Maltose [extracellular space] -> ADP [cytosol] + H+ [cytosol] + Maltose [cytosol] + phosphate [cytosol]. maltose transport via ABC system (EC 3.6.3.19), encoded by (g.29656.CDS.1373 and g.29656.CDS.1239 and g.29656.CDS.1592) or g.29656.CDS.1795 or (unknown gene and (g.29656.CDS.1622 or g.29656.CDS.34) and g.29656.CDS.1859).
- Maltose [extracellular space] + Phosphoenolpyruvate [cytosol] -> Maltose 6-phosphate [cytosol] + pyruvate [cytosol]. maltose transport via PEP:Pyr PTS, encoded by unknown gene and g.29656.CDS.1197 and g.29656.CDS.1492 and unknown gene.
- ATP [cytosol] + H2O [cytosol] + D-Mannose [extracellular space] -> ADP [cytosol] + H+ [cytosol] + D-Mannose [cytosol] + phosphate [cytosol]. mannose transport via ABC transporter, no gene assigned.
- D-Mannose [extracellular space] + Phosphoenolpyruvate [cytosol] -> D-Mannose 6-phosphate [cytosol] + pyruvate [cytosol]. D-mannose transport via PEP:Pyr PTS, encoded by unknown genes and g.29656.CDS.1197 and unknown gene and g.29656.CDS.1492.
- ATP [cytosol] + H2O [cytosol] + L-methionyl-L-alanine [extracellular space] -> ADP [cytosol] + H+ [cytosol] + L-methionyl-L-alanine [cytosol] + phosphate [cytosol]. L-methionyl-L-alanine transport via ABC system, encoded by g.29656.CDS.1710.
- ATP [cytosol] + H2O [cytosol] + D-Methionine [extracellular space] -> ADP [cytosol] + H+ [cytosol] + D-Methionine [cytosol] + phosphate [cytosol]. D-methionine transport via ABC system, encoded by unknown gene and (g.29656.CDS.1445 or g.29656.CDS.986) and (g.29656.CDS.1874 or g.29656.CDS.533).
- ATP [cytosol] + H2O [cytosol] + L-Methionine Sulfoxide [extracellular space] -> ADP [cytosol] + H+ [cytosol] + L-Methionine Sulfoxide [cytosol] + phosphate [cytosol]. L-methionine S-oxide transport via ABC system, encoded by (g.29656.CDS.533 or g.29656.CDS.1874) and (g.29656.CDS.1445 or g.29656.CDS.986) and unknown gene.
- L-Methionine Sulfoxide + Reduced thioredoxin <-> H2O + L-methionine + Oxidized thioredoxin in the cytosol. L-methionine-S-oxide reductase, reversible, encoded by g.29656.CDS.767.
- H+ [extracellular space] + L-methionine [extracellular space] <-> H+ [cytosol] + L-methionine [cytosol]. L-methionine reversible transport via proton symport, no gene assigned.
- ATP [cytosol] + H2O [cytosol] + L-methionine-R-sulfoxide [extracellular space] -> ADP [cytosol] + H+ [cytosol] + L-methionine-R-sulfoxide [cytosol] + phosphate [cytosol]. L-methionine R-oxide transport via ABC system, encoded by (g.29656.CDS.1874 or g.29656.CDS.533) and (g.29656.CDS.1445 or g.29656.CDS.986) and unknown gene.
- ATP [cytosol] + H2O [cytosol] + L-methionine [extracellular space] -> ADP [cytosol] + H+ [cytosol] + L-methionine [cytosol] + phosphate [cytosol]. L-methionine transport via ABC system, encoded by unknown gene and (g.29656.CDS.533 or g.29656.CDS.1874) and (g.29656.CDS.986 or g.29656.CDS.1445).
- Menaquinone 8 [cytosol] <-> Menaquinone 8 [extracellular space]. Menaquinone Secretion/ Uptake (Menaquinone 8), no gene assigned.
- D-Mannitol [extracellular space] + Phosphoenolpyruvate [cytosol] -> D-Mannitol 1-phosphate [cytosol] + pyruvate [cytosol]. mannitol transport via PEP:Pyr PTS, encoded by unknown gene and g.29656.CDS.1492 and unknown gene and g.29656.CDS.1197 and unknown gene.
- ATP [cytosol] + H2O [cytosol] + Mn2+ [extracellular space] -> ADP [cytosol] + H+ [cytosol] + Mn2+ [cytosol] + phosphate [cytosol]. manganese transport via ABC system (EC 3.6.3.35), encoded by g.29656.CDS.451 and g.29656.CDS.978 and g.29656.CDS.513 and g.29656.CDS.339.
- H+ [cytosol] + Nicotinate [cytosol] <-> H+ [extracellular space] + Nicotinate [extracellular space]. Nicotinic acid transport by proton symport reversible, no gene assigned.
- H+ [extracellular space] + Sodium [cytosol] <-> H+ [cytosol] + Sodium [extracellular space]. Sodium Proton Antiporter (H:Na Is 1:1), encoded by (g.29656.CDS.1143 or g.29656.CDS.1433) or ((g.29656.CDS.1143 or g.29656.CDS.1433) and unknown gene).
- Ammonium [extracellular space] <-> Ammonium [cytosol]. Transport of Ammonium ion, no gene assigned.
- H+ [extracellular space] + Nitrite [extracellular space] <-> H+ [cytosol] + Nitrite [cytosol]. nitrite transport in via proton symport, reversible, encoded by g.29656.CDS.328.
- ATP [cytosol] + H2O [cytosol] + Nitrate [extracellular space] -> ADP [cytosol] + H+ [cytosol] + Nitrate [cytosol] + phosphate [cytosol]. nitrate transport via ABC system, encoded by g.29656.CDS.1539.
- O2 [extracellular space] <-> O2 [cytosol]. O2 Transport (Diffusion), encoded by unknown gene.
- H+ [extracellular space] + Ornithine [extracellular space] <-> H+ [cytosol] + Ornithine [cytosol]. orntithine reversible transport in via proton symport, no gene assigned.
- ATP [cytosol] + H2O [cytosol] + Lead [cytosol] -> ADP [cytosol] + H+ [cytosol] + Lead [extracellular space] + phosphate [cytosol]. Lead (Pb+2) ABC transporter, encoded by g.29656.CDS.607 or g.29656.CDS.515 or g.29656.CDS.1412 or g.29656.CDS.1455.
- H+ [extracellular space] + L-phenylalanine [extracellular space] <-> H+ [cytosol] + L-phenylalanine [cytosol]. L-phenylalanine reversible transport via proton symport, no gene assigned.
- H+ [extracellular space] + keto-phenylpyruvate [extracellular space] <-> H+ [cytosol] + keto-phenylpyruvate [cytosol]. Phenylpyruvate transport in via proton symport reversible, no gene assigned.
- ATP [cytosol] + H2O [cytosol] + phosphate [extracellular space] -> ADP [cytosol] + H+ [cytosol] + 2 phosphate [cytosol]. phosphate transport via ABC system (EC 3.6.3.27), encoded by g.29656.CDS.996 and g.29656.CDS.733 and g.29656.CDS.570 and g.29656.CDS.842.
- 3 Sodium [extracellular space] + phosphate [extracellular space] -> 3 Sodium [cytosol] + phosphate [cytosol]. PIt7ir, encoded by g.29656.CDS.1417.
- Sodium [extracellular space] + (R)-Pantothenate [extracellular space] -> Sodium [cytosol] + (R)-Pantothenate [cytosol]. Pantothenate sodium symporter, encoded by unknown gene.
- propionate [cytosol] -> propionate [extracellular space]. propionate transporter, irreversible, no gene assigned.
- H+ [extracellular space] + L-proline [extracellular space] <-> H+ [cytosol] + L-proline [cytosol]. L-Proline Reversible Transport via Proton Symport, no gene assigned.
- ATP [cytosol] + H2O [cytosol] + Putrescine [extracellular space] -> ADP [cytosol] + H+ [cytosol] + phosphate [cytosol] + Putrescine [cytosol]. Putrescine-ABC transport (EC 3.6.3.31), encoded by g.29656.CDS.1657 and unknown genes and g.29656.CDS.1551 and g.29656.CDS.1728 and g.29656.CDS.1446.
- ATP [cytosol] + H2O [cytosol] + Pyridoxamine [extracellular space] -> ADP [cytosol] + H+ [cytosol] + phosphate [cytosol] + Pyridoxamine [cytosol]. Pyridoxamine transport via ECF transporter, no gene assigned.
- ATP [cytosol] + H2O [cytosol] + Pyridoxine [extracellular space] -> ADP [cytosol] + H+ [cytosol] + phosphate [cytosol] + Pyridoxine [cytosol]. Pyridoxine transport via ECF transporter, no gene assigned.
- ATP [cytosol] + H2O [cytosol] + Pyridoxal [extracellular space] -> ADP [cytosol] + H+ [cytosol] + phosphate [cytosol] + Pyridoxal [cytosol]. Pyridoxal transport via ECF transporter, no gene assigned.
- ATP [cytosol] + H2O [cytosol] + Ubiquinone-8 [extracellular space] -> ADP [cytosol] + H+ [cytosol] + phosphate [cytosol] + Ubiquinone-8 [cytosol]. Ubiquinone-8 uptake via ABC transporter, no gene assigned.
- H+ [extracellular space] + Riboflavin [extracellular space] <-> H+ [cytosol] + Riboflavin [cytosol]. riboflavin transport in via proton symport reversible, encoded by g.29656.CDS.1517.
- Phosphoenolpyruvate [cytosol] + Salicin [extracellular space] -> pyruvate [cytosol] + Salicin 6-phosphate [cytosol]. salicin transport via PEP:Pyr PTS, encoded by unknown genes and g.29656.CDS.1492 and g.29656.CDS.1197 and unknown gene.
- Phosphoenolpyruvate [cytosol] + D-glucitol [extracellular space] -> pyruvate [cytosol] + D-Sorbitol 6-phosphate [cytosol]. D sorbitol transport via PEPPyr PTS, encoded by g.29656.CDS.1492 and unknown genes and g.29656.CDS.1197 and unknown gene.
- H+ [extracellular space] + L-serine [extracellular space] <-> H+ [cytosol] + L-serine [cytosol]. L-serine reversible transport via proton symport, no gene assigned.
- ATP [cytosol] + H2O [cytosol] + Siroheme [extracellular space] -> ADP [cytosol] + H+ [cytosol] + phosphate [cytosol] + Siroheme [cytosol]. Siroheme transport via ABC system, no gene assigned.
- H+ [extracellular space] + sulfate [extracellular space] <-> H+ [cytosol] + sulfate [cytosol]. sulfate transport in via proton symport, encoded by unknown gene.
- ATP [cytosol] + H2O [cytosol] + Spermidine [extracellular space] -> ADP [cytosol] + H+ [cytosol] + phosphate [cytosol] + Spermidine [cytosol]. spermidine transport via ABC system (EC 3.6.3.31), encoded by unknown gene and g.29656.CDS.1551 and g.29656.CDS.1728 and g.29656.CDS.1446 and g.29656.CDS.1657 and unknown genes.
- H+ [extracellular space] + Succinate [extracellular space] <-> H+ [cytosol] + Succinate [cytosol]. succinate transport via proton symport, no gene assigned.
- Phosphoenolpyruvate [cytosol] + Sucrose [extracellular space] -> pyruvate [cytosol] + Sucrose 6-phosphate [cytosol]. sucrose transport via PEP:Pyr PTS, encoded by unknown genes and g.29656.CDS.1197 and g.29656.CDS.1492.
- ATP [cytosol] + H2O [cytosol] + Taurine [extracellular space] -> ADP [cytosol] + H+ [cytosol] + phosphate [cytosol] + Taurine [cytosol]. taurine transport via ABC system (EC 3.6.3.36), encoded by g.29656.CDS.1539.
- H+ [extracellular space] + Thymidine [extracellular space] <-> H+ [cytosol] + Thymidine [cytosol]. Thymidine Transport in via Proton Symport Reversible, encoded by g.29656.CDS.1423.
- ATP [cytosol] + H2O [cytosol] + Thiamin [extracellular space] -> ADP [cytosol] + H+ [cytosol] + phosphate [cytosol] + Thiamin [cytosol]. thiamine transport via ABC system, encoded by unknown gene.
- H+ [extracellular space] + L-threonine [extracellular space] <-> H+ [cytosol] + L-threonine [cytosol]. L-threonine reversible transport via proton symport, no gene assigned.
- Phosphoenolpyruvate [cytosol] + Trehalose [extracellular space] -> pyruvate [cytosol] + alpha,alpha-Trehalose 6-phosphate [cytosol]. trehalose transport via PEP:Pyr PTS (EC 2.7.1.69), encoded by unknown gene and g.29656.CDS.1492 and unknown gene and g.29656.CDS.1197.
- H+ [extracellular space] + L-tryptophan [extracellular space] <-> H+ [cytosol] + L-tryptophan [cytosol]. L-tryptophan reversible transport via proton symport, encoded by g.29656.CDS.1868.
- H+ [extracellular space] + L-tyrosine [extracellular space] <-> H+ [cytosol] + L-tyrosine [cytosol]. L-tyrosine reversible transport via proton symport, no gene assigned.
- H+ [extracellular space] + uracil [extracellular space] -> H+ [cytosol] + uracil [cytosol]. uracil transport in via proton symport, no gene assigned.
- H+ [extracellular space] + Uridine [extracellular space] <-> H+ [cytosol] + Uridine [cytosol]. Uridine Transport in via Proton Symport Reversible, encoded by g.29656.CDS.1423.
- H+ [extracellular space] + L-valine [extracellular space] <-> H+ [cytosol] + L-valine [cytosol]. L-valine reversible transport via proton symport, encoded by g.29656.CDS.1818 or g.29656.CDS.168 or g.29656.CDS.1158 or g.29656.CDS.344.
- ATP [cytosol] + H2O [cytosol] + Zinc [extracellular space] -> ADP [cytosol] + H+ [cytosol] + phosphate [cytosol] + Zinc [cytosol]. zinc transport via ABC system (EC 3.6.3.5), encoded by g.29656.CDS.438 and g.29656.CDS.927 and g.29656.CDS.626.
- L-glutamate(1-) [extracellular space] + Sodium [extracellular space] -> L-glutamate(1-) [cytosol] + Sodium [cytosol]. Major Facilitator (Mfs) Tcdb:2.A.18.6.3, encoded by g.29656.CDS.877.
- Chloride [extracellular space] <-> Chloride [cytosol]. Major Facilitator(MFS) TCDB:2.A.1.14.6, encoded by g.29656.CDS.1161.
- Co2+ [cytosol] <-> Co2+ [extracellular space]. cobalt transport in/out via permease (no H+), encoded by g.29656.CDS.1435.
- ATP [cytosol] + Co2+ [extracellular space] + H2O [cytosol] -> ADP [cytosol] + Co2+ [cytosol] + H+ [cytosol] + phosphate [cytosol]. Cobalt transport via ABC system, no gene assigned.
- ATP [cytosol] + Cu2+ [extracellular space] + H2O [cytosol] -> ADP [cytosol] + Cu2+ [cytosol] + H+ [cytosol] + phosphate [cytosol]. Copper transport via ABC system (EC 3.6.3.4), encoded by g.29656.CDS.1455 or g.29656.CDS.1412 or g.29656.CDS.515 or g.29656.CDS.607.
- ATP [cytosol] + Cu2+ [cytosol] + H2O [cytosol] -> ADP [cytosol] + Cu2+ [extracellular space] + H+ [cytosol] + phosphate [cytosol]. Copper export via ATPase (EC 3.6.3, 3.6.3.4), encoded by g.29656.CDS.515 or g.29656.CDS.1412 or g.29656.CDS.1455 or g.29656.CDS.607.
- ATP [cytosol] + H2O [cytosol] + magnesium [extracellular space] -> ADP [cytosol] + H+ [cytosol] + magnesium [cytosol] + phosphate [cytosol]. magnesium transport via ABC system (EC 3.6.3.2), encoded by unknown gene.
- magnesium [cytosol] <-> magnesium [extracellular space]. magnesium transport in/out via permease (no H+), encoded by g.29656.CDS.1435.